# Cardiolipin Biosynthesis CL(i-12:0/21:0/a-21:0/23:0) (SMP0253038)

Organism: Homo sapiens
Category: Metabolite Pathway / Metabolic

## Summary
Cardiolipin (CL) is an important component of the inner mitochondrial membrane where it constitutes about 20% of the total lipid composition. It is essential for the optimal function of numerous enzymes that are involved in mitochondrial energy metabolism (Wikipedia). Cardiolipin biosynthesis occurs mainly in the mitochondria, but there also exists an alternative synthesis route for CDP-diacylglycerol that takes place in the endoplasmic reticulum. This second route may supplement this pathway. All membrane-localized enzymes are coloured dark green in the image. First, dihydroxyacetone phosphate (or glycerone phosphate) from glycolysis is used by the cytosolic enzyme glycerol-3-phosphate dehydrogenase [NAD(+)] to synthesize sn-glycerol 3-phosphate. Second, the mitochondrial outer membrane enzyme glycerol-3-phosphate acyltransferase esterifies an acyl-group to the sn-1 position of sn-glycerol 3-phosphate to form 1-acyl-sn-glycerol 3-phosphate (lysophosphatidic acid or LPA). Third, the enzyme 1-acyl-sn-glycerol-3-phosphate acyltransferase converts LPA into phosphatidic acid (PA or 1,2-diacyl-sn-glycerol 3-phosphate) by esterifying an acyl-group to the sn-2 position of the glycerol backbone. PA is then transferred to the inner mitochondrial membrane to continue cardiolipin synthesis. Fourth, magnesium-dependent phosphatidate cytidylyltransferase catalyzes the conversion of PA into CDP-diacylglycerol. Fifth, CDP-diacylglycerol--glycerol-3-phosphate 3-phosphatidyltransferase synthesizes phosphatidylglycerophosphate (PGP). Sixth, phosphatidylglycerophosphatase and protein-tyrosine phosphatase dephosphorylates PGP to form phosphatidylglycerol (PG). Last, cardiolipin synthase catalyzes the synthesis of cardiolipin by transferring a phosphatidyl group from a second CDP-diacylglycerol to PG. It requires a divalent metal cation cofactor.

## Proteins
Glycerol-3-phosphate dehydrogenase [NAD(+)], cytoplasmic (GPD1, P21695); 1-Acyl-sn-glycerol-3-phosphate acyltransferase epsilon (AGPAT5, Q9NUQ2); Phosphatidate cytidylyltransferase 2 (CDS2, O95674); CDP-diacylglycerol--glycerol-3-phosphate 3-phosphatidyltransferase, mitochondrial (PGS1, Q32NB8); Phosphatidylglycerophosphatase and protein-tyrosine phosphatase 1 (PTPMT1, Q8WUK0); Cardiolipin synthase (CRLS1, Q9UJA2); Glycerol-3-phosphate acyltransferase

## Genes in the diagram
GPAM

## Metabolites
Coenzyme A; Cytidine monophosphate; Cytidine triphosphate; Dihydroxyacetone phosphate; Glycerol 3-phosphate; Heneicosanoyl-CoA; Hydrogen Ion; Isododecanoyl-CoA; LysoPA(i-12:0/0:0); NAD; NADH; PG(16:0/16:0); Phosphate; Pyrophosphate; Water

## Reactions among these elements
1. Dihydroxyacetone phosphate + NADH => Glycerol 3-phosphate + NAD; catalyst: Glycerol-3-phosphate dehydrogenase [NAD(+)], cytoplasmic (GPD1)
2. Isododecanoyl-CoA + Glycerol 3-phosphate => Coenzyme A + LysoPA(i-12:0/0:0); catalyst: Glycerol-3-phosphate acyltransferase (GPAM)

## References
PMID 16678169, PMID 21173190, PMID 22409430, PMID 18238778, PMID 24549054, PMID 7772607, PMID 14702039, PMID 17974005